# Carbon fixation in photosynthetic organisms - Staphylococcus aureus subsp. aureus JH1 (MRSA/VSSA)
KEGG pathway sah00710
Organism: Staphylococcus aureus subsp. aureus JH1 (MRSA/VSSA) (Prokaryotes > Bacteria > Bacilli > Staphylococcus)
The steps and any description are KEGG's general ones. This genome's genes are matched to them by orthology.
Class: Metabolism > Energy metabolism

[Reductive pentose phosphate cycle (Calvin cycle) (module M00165, partly present)]
1) CO2 + D-Ribulose 1,5-bisphosphate => 3-Phospho-D-glycerate. Reaction R00024. No gene is listed for this step.
2) 3-Phospho-D-glycerate => 3-Phospho-D-glyceroyl phosphate. ATP + 3-Phospho-D-glycerate <=> ADP + 3-Phospho-D-glyceroyl phosphate (R01512, EC 2.7.2.3). Catalysed by phosphoglycerate kinase: SaurJH1_0814.
3) 3-Phospho-D-glyceroyl phosphate => D-Glyceraldehyde 3-phosphate. D-Glyceraldehyde 3-phosphate + Orthophosphate + NAD+ <=> 3-Phospho-D-glyceroyl phosphate + NADH + H+ (R01061, EC 1.2.1.12, 1.2.1.59). Catalysed by glyceraldehyde 3-phosphate dehydrogenase (phosphorylating): SaurJH1_0813; glyceraldehyde-3-phosphate dehydrogenase (NAD(P)+) (phosphorylating): SaurJH1_1778. Alternatively: D-Glyceraldehyde 3-phosphate + Orthophosphate + NADP+ <=> 3-Phospho-D-glyceroyl phosphate + NADPH + H+ (R01063, EC 1.2.1.59). Catalysed by glyceraldehyde-3-phosphate dehydrogenase (NAD(P)+) (phosphorylating): SaurJH1_1778.
4) D-Glyceraldehyde 3-phosphate <=> Glycerone phosphate (R01015, EC 5.3.1.1). Catalysed by triosephosphate isomerase (TIM): SaurJH1_0815.
5) D-Glyceraldehyde 3-phosphate + Glycerone phosphate => D-Fructose 1,6-bisphosphate. D-Fructose 1,6-bisphosphate <=> Glycerone phosphate + D-Glyceraldehyde 3-phosphate (R01068, EC 4.1.2.13). Catalysed by fructose-bisphosphate aldolase, class I: SaurJH1_2682; fructose-bisphosphate aldolase, class II: SaurJH1_2199.
6) D-Fructose 1,6-bisphosphate => D-Fructose 6-phosphate. D-Fructose 1,6-bisphosphate + H2O <=> D-Fructose 6-phosphate + Orthophosphate (R00762, EC 3.1.3.11). Catalysed by fructose-1,6-bisphosphatase III: SaurJH1_2591.
7) D-Fructose 6-phosphate + D-Glyceraldehyde 3-phosphate <=> D-Erythrose 4-phosphate + D-Xylulose 5-phosphate (R01067, EC 2.2.1.1). Catalysed by transketolase: SaurJH1_1430.
8) D-Erythrose 4-phosphate + Glycerone phosphate => Sedoheptulose 1,7-bisphosphate. Sedoheptulose 1,7-bisphosphate <=> Glycerone phosphate + D-Erythrose 4-phosphate (R01829, EC 4.1.2.13). Catalysed by fructose-bisphosphate aldolase, class I: SaurJH1_2682; fructose-bisphosphate aldolase, class II: SaurJH1_2199.
9) From the product of step 7: D-Erythrose 4-phosphate + D-Fructose 6-phosphate => Sedoheptulose 7-phosphate + D-Glyceraldehyde 3-phosphate. Sedoheptulose 7-phosphate + D-Glyceraldehyde 3-phosphate <=> D-Erythrose 4-phosphate + D-Fructose 6-phosphate (R08575, EC 2.2.1.2). Catalysed by transaldolase: SaurJH1_1868.
10) From the product of step 8: Sedoheptulose 1,7-bisphosphate => Sedoheptulose 7-phosphate. Reaction R01845. No gene is listed for this step.
11) Sedoheptulose 7-phosphate + D-Glyceraldehyde 3-phosphate <=> D-Ribose 5-phosphate + D-Xylulose 5-phosphate (R01641, EC 2.2.1.1). Catalysed by transketolase: SaurJH1_1430.
12) D-Ribose 5-phosphate <=> D-Ribulose 5-phosphate (R01056, EC 5.3.1.6). Catalysed by ribose 5-phosphate isomerase A: SaurJH1_2404.
13) From the product of step 11: D-Xylulose 5-phosphate => D-Ribulose 5-phosphate. D-Ribulose 5-phosphate <=> D-Xylulose 5-phosphate (R01529, EC 5.1.3.1). Catalysed by ribulose-phosphate 3-epimerase: SaurJH1_1306.
14) D-Ribulose 5-phosphate => D-Ribulose 1,5-bisphosphate. Reaction R01523. No gene is listed for this step.

[Further reactions]
- Oxaloacetate => Phosphoenolpyruvate. ATP + Oxaloacetate <=> ADP + Phosphoenolpyruvate + CO2 (R00341, EC 4.1.1.49). Catalysed by phosphoenolpyruvate carboxykinase (ATP): SaurJH1_1878.
